One subsystem of SRR9206394.asm1 (Gibbons-Lab/2021_microbiome_course_data), a genome-scale metabolic model of an organism or community that the file does not name: 28 reactions and 14 genes.
The model file names no subsystems; reactions are grouped by the subsystem or pathway that their identifiers have in BiGG, VMH, KEGG or MetaCyc, so a group may be only a fragment of its pathway.

1. Acyl-CoA dehydrogenase (hexanoyl-CoA), EC 1.3.99.3
   FAD + Hexanoyl-CoA (n-C6:0CoA) <-> FADH2 + Trans-Hex-2-enoyl-CoA  (cytosol)
   Genes: k141_98_28
   MetaNetX MNXR95303

2. 3-hydroxyacyl-CoA dehydratase (3-hydroxyhexanoyl-CoA), EC 4.2.1.17, 4.2.1.74
   (S)-3-Hydroxyhexanoyl-CoA <-> H2O + Trans-Hex-2-enoyl-CoA  (cytosol)
   Genes: k141_93_53
   Rhea 30547, 30548; KEGG R04749; MetaNetX MNXR97886

3. Acyl-CoA dehydrogenase (octanoyl-CoA), EC 1.3.3.6, 1.3.8.7, 1.3.8.8, 1.3.99.-, 1.3.99.3
   FAD + Octanoyl-CoA (n-C8:0CoA) <-> FADH2 + Trans-Oct-2-enoyl-CoA  (cytosol)
   Genes: k141_98_28
   Rhea 30943, 30944; KEGG R03777; MetaNetX MNXR95304

4. 3-hydroxyacyl-CoA dehydratase (3-hydroxyoctanoyl-CoA), EC 4.2.1.17, 4.2.1.74
   (S)-3-Hydroxyoctanoyl-CoA <-> H2O + Trans-Oct-2-enoyl-CoA  (cytosol)
   Genes: k141_93_53
   Rhea 31199, 31200; KEGG R04746; MetaNetX MNXR97888

5. Acyl-CoA dehydrogenase (decanoyl-CoA), EC 1.3.99.3
   Decanoyl-CoA (n-C10:0CoA) + FAD <-> Trans-Dec-2-enoyl-CoA + FADH2  (cytosol)
   Genes: k141_98_28
   MetaNetX MNXR95298

6. 3-hydroxyacyl-CoA dehydratase (3-hydroxydecanoyl-CoA), EC 4.2.1.17, 4.2.1.74
   (S)-3-Hydroxydecanoyl-CoA <-> Trans-Dec-2-enoyl-CoA + H2O  (cytosol)
   Genes: k141_93_53
   Rhea 31191, 31192; KEGG R04744; MetaNetX MNXR97889

7. Acyl-CoA dehydrogenase (dodecanoyl-CoA), EC 1.3.3.6, 1.3.8.7, 1.3.8.8, 1.3.99.-, 1.3.99.3
   Dodecanoyl-CoA (n-C12:0CoA) + FAD <-> Trans-Dodec-2-enoyl-CoA + FADH2  (cytosol)
   Genes: k141_98_28
   Rhea 31039, 31040; KEGG R03857; MetaNetX MNXR95299

8. 3-hydroxyacyl-CoA dehydratase (3-hydroxydodecanoyl-CoA), EC 4.2.1.17, 4.2.1.74
   (S)-3-Hydroxydodecanoyl-CoA <-> Trans-Dodec-2-enoyl-CoA + H2O  (cytosol)
   Genes: k141_93_53
   Rhea 31075, 31076; KEGG R04170; MetaNetX MNXR97890

9. Acyl-CoA dehydrogenase (tetradecanoyl-CoA), EC 1.3.3.6, 1.3.8.7, 1.3.8.8, 1.3.8.9, 1.3.99.-, 1.3.99.3
   FAD + Tetradecanoyl-CoA (n-C14:0CoA) <-> FADH2 + Trans-Tetradec-2-enoyl-CoA  (cytosol)
   Genes: k141_98_28
   Rhea 28358, 28359; KEGG R03990; MetaNetX MNXR95300

10. 3-cis-2-trans-enoyl-CoA isomerase, EC 5.3.3.8
   Tetradecenoyl-CoA (n-C14:1CoA) <-> Trans-Tetradec-2-enoyl-CoA  (cytosol)
   Genes: k141_93_53
   MetaNetX MNXR96940

11. 3-hydroxyacyl-CoA dehydratase (3-hydroxytetradecanoyl-CoA), EC 4.2.1.17, 4.2.1.74
   (S)-3-Hydroxytetradecanoyl-CoA <-> H2O + Trans-Tetradec-2-enoyl-CoA  (cytosol)
   Genes: k141_93_53
   Rhea 31171, 31172; KEGG R04740; MetaNetX MNXR97891

12. Acyl-CoA dehydrogenase (octadecanoyl-CoA)
   FAD + Stearoyl-CoA (n-C18:0CoA) <-> FADH2 + Trans-Octadec-2-enoyl-CoA  (cytosol)
   Genes: k141_98_28
   Rhea 40843, 40844; MetaNetX MNXR95317

13. 3-cis-2-trans-enoyl-CoA isomerase, EC 5.3.3.8
   Octadecenoyl-CoA (n-C18:1CoA) <-> Trans-Octadec-2-enoyl-CoA  (cytosol)
   Genes: k141_93_53
   MetaNetX MNXR96942

14. 3-hydroxyacyl-CoA dehydratase (3-hydroxyoctadecanoyl-CoA), EC 4.2.1.134, 4.2.1.17
   (S)-3-Hydroxyoctadecanoyl-CoA <-> H2O + Trans-Octadec-2-enoyl-CoA  (cytosol)
   Genes: k141_93_53
   MetaNetX MNXR97893

15. 3-cis-2-trans-enoyl-CoA isomerase, EC 5.3.3.8
   Hexadecenoyl-CoA (n-C16:1CoA) <-> Trans-Hexadec-2-enoyl-CoA  (cytosol)
   Genes: k141_93_53
   MetaNetX MNXR96941

16. Acyl-CoA dehydrogenase (hexadecanoyl-CoA), EC 1.3.3.6, 1.3.8.7, 1.3.8.8, 1.3.8.9, 1.3.99.-, 1.3.99.3
   FAD + Palmitoyl-CoA (n-C16:0CoA) <-> FADH2 + Trans-Hexadec-2-enoyl-CoA  (cytosol)
   Genes: k141_98_28
   Rhea 30747, 30748; KEGG R01279; MetaNetX MNXR95301

17. 3-hydroxyacyl-CoA dehydratase (3-hydroxyhexadecanoyl-CoA), EC 4.2.1.17, 4.2.1.74
   (S)-3-Hydroxyhexadecanoyl-CoA <-> H2O + Trans-Hexadec-2-enoyl-CoA  (cytosol)
   Genes: k141_93_53
   Rhea 31163, 31164; KEGG R04738; MetaNetX MNXR97892

18. 3-hydroxyacyl-CoA dehydratase (3-hydroxybutanoyl-CoA), EC 4.2.1.150, 4.2.1.17, 4.2.1.55
   (S)-3-Hydroxybutanoyl-CoA <-> Crotonoyl-CoA + H2O  (cytosol)
   Genes: k141_93_53
   Rhea 26558, 26559; KEGG R03026; MetaNetX MNXR97883

19. Acyl-CoA dehydrogenase (butanoyl-CoA)
   Crotonoyl-CoA + FADH2 -> Butanoyl-CoA + FAD  (cytosol)
   Genes: k141_98_26 or k141_98_27 or k141_98_28

20. Acetyl-CoA C-acyltransferase (butanoyl-CoA) (r), EC 2.3.1.16, 2.3.1.9
   Acetyl-CoA + Butanoyl-CoA <-> 3-Oxohexanoyl-CoA + CoA  (cytosol)
   Rhea 31111, 31112; KEGG R01177; MetaNetX MNXR95196

21. Acyl-CoA dehydrogenase (butanoyl-CoA), EC 1.3.3.6, 1.3.8.1, 1.3.8.7, 1.3.99.-, 1.3.99.3
   Butanoyl-CoA + FAD -> Crotonoyl-CoA + FADH2  (cytosol)
   Genes: k141_98_28
   Rhea 24004, 24005; KEGG R01175; MetaNetX MNXR95302

22. 3-hydroxyacyl-CoA dehydrogenase (3-oxooctadecanoyl-CoA), EC 1.1.1.35
   (S)-3-Hydroxyoctadecanoyl-CoA + NAD+ -> 3-Oxooctadecanoyl-CoA + H+ + NADH  (cytosol)
   Genes: k141_93_53
   MetaNetX MNXR100549

23. Acetyl-CoA acyltransferase (hexadecanoyl-CoA), (r)
   3-Oxooctadecanoyl-CoA + CoA <-> Acetyl-CoA + Palmitoyl-CoA (n-C16:0CoA)  (cytosol)
   Rhea 35279, 35280; MetaNetX MNXR95204

24. Acetyl-CoA carboxylase, EC 6.4.1.2
   Acetyl-CoA + ATP + Bicarbonate -> ADP + H+ + Malonyl CoA + Phosphate  (cytosol)
   Genes: k141_34_71 or k141_34_72 or k141_85_70 or k141_85_71 or k141_95_189 or (k141_34_71 and k141_85_71) or (k141_34_72 and k141_85_71) or (k141_34_73 and k141_85_70) or (k141_44_1 and k141_85_70) or (k141_85_70 and k141_85_71) or (k141_85_70 and k141_85_72) or (k141_85_71 and k141_95_189) or (k141_44_1 and k141_85_70 and k141_85_72)
   Rhea 11308, 11309; KEGG R00742; MetaNetX MNXR95219

25. Malonyl-CoA-ACP transacylase, EC 2.3.1.-, 2.3.1.0, 2.3.1.39, 2.3.1.85, 2.3.1.86
   Acyl carrier protein + Malonyl CoA <-> CoA + Malonyl-[acyl-carrier protein]  (cytosol)
   Genes: k141_40_19 or (k141_40_19 and k141_59_17)
   KEGG R01626; MetaNetX MNXR101421

26. Acetyl-CoA C-acyltransferase (3-oxovaleryl-CoA)
   Acetyl-CoA + Propanoyl-CoA <-> 3-Ocopentanoyl-CoA + CoA  (cytosol)
   MetaNetX MNXR105195

27. 3-hydroxyacyl-CoA dehydrogenase (3-hydroxyacyl-CoA dehydrogenase (3-oxovaleryl-CoA))
   3-Ocopentanoyl-CoA + H+ + NADH <-> 3-Hydroxypentoyl-CoA + NAD+  (cytosol)
   MetaNetX MNXR100745

28. 3-hydroxyacyl-CoA dehydratase (3-hydroxypentanoyl-CoA)
   3-Hydroxypentoyl-CoA <-> H2O + Pent-2-enoyl-CoA  (cytosol)
   Genes: k141_93_53
   MetaNetX MNXR105198

Subsystem: Membrane Lipid Metabolism